AGORA2 Bilophila sp 4 1 30: Pyrimidine synthesis
Organism: Bilophila sp 4 1 30
10 reactions and 16 genes.

1. Carbamoyl-Phosphate Synthase (Glutamine-Hydrolysing) (CBPS), EC 6.3.5.5
   2 ATP + L-glutamine + H2O + Bicarbonate -> 2 ADP + Carbamoyl phosphate + L-glutamate + 2 H+ + phosphate  (cytosol)
   Genes: HMPREF0178_RS04810 and HMPREF0178_RS19460

2. aspartate carbamoyltransferase (ASPCT), EC 2.1.3.2
   L-aspartate + Carbamoyl phosphate -> N-Carbamoyl-L-aspartate + H+ + phosphate  (cytosol)
   Genes: HMPREF0178_RS03010 or HMPREF0178_RS04845

3. Dihydroorotase (DHORTS), EC 3.5.2.3
   (S)-dihydroorotate + H2O <-> N-Carbamoyl-L-aspartate + H+  (cytosol)
   Genes: HMPREF0178_RS04850 or HMPREF0178_RS18065

4. CTP Synthase (Glutamine) (CTPS2), EC 6.3.4.2
   ATP + L-glutamine + H2O + UTP -> ADP + CTP + L-glutamate + 2 H+ + phosphate  (cytosol)
   Genes: HMPREF0178_RS01825

5. dihydoorotic acid dehydrogenase (quinone8) (DHORD2), EC 1.3.5.2
   (S)-dihydroorotate + Ubiquinone-8 -> Orotate + Ubiquinol-8  (cytosol)
   Genes: (HMPREF0178_RS08670 or HMPREF0178_RS02475) and HMPREF0178_RS08665

6. Orotidine-5-phosphate pyrophosphate phosphoribosyltransferase (OROTPT), EC 2.4.2.10
   Orotate + 5-Phospho-alpha-D-ribose 1-diphosphate -> Orotidine 5-phosphate + Diphosphate  (cytosol)
   Genes: HMPREF0178_RS11000

7. Orotidine-5-Phosphate Decarboxylase (OMPDC), EC 4.1.1.23
   H+ + Orotidine 5-phosphate -> CO2 + UMP  (cytosol)
   Genes: HMPREF0178_RS05895

8. dihydroorotic acid (menaquinone-8) (DHORD5), EC 1.3.5.2
   (S)-dihydroorotate + Menaquinone 8 -> Menaquinol 8 + Orotate  (cytosol)
   Genes: (HMPREF0178_RS08670 or HMPREF0178_RS02475) and HMPREF0178_RS08665

9. thymidine kinase GTPThymidine (TMDK2), EC 2.7.1.21
   GTP + Thymidine -> dTMP + GDP + H+  (cytosol)

10. yUMP synthetase (YUMPS), EC 4.2.1.70
   alpha-D-Ribose 5-phosphate + uracil <-> H2O + Pseudouridine 5-phosphate  (cytosol)
   Genes: (HMPREF0178_RS10590 and HMPREF0178_RS19510) or (HMPREF0178_RS08375 and unknown genes and HMPREF0178_RS08680 and unknown genes

Genes: HMPREF0178_RS03010, HMPREF0178_RS04845, HMPREF0178_RS04810, HMPREF0178_RS19460, HMPREF0178_RS01825, HMPREF0178_RS08670, HMPREF0178_RS02475, HMPREF0178_RS08665, HMPREF0178_RS04850, HMPREF0178_RS18065, HMPREF0178_RS05895, HMPREF0178_RS11000, HMPREF0178_RS10590, HMPREF0178_RS19510, HMPREF0178_RS08375, HMPREF0178_RS08680